Pathway: Biosynthesis of nucleotide sugars - Leuconostoc koreense
KEGG pathway lkn01250
Organism: Leuconostoc koreense (Prokaryotes > Bacteria > Bacilli > Leuconostoc)
Genes are placed on KEGG's reference pathway by orthology. The organism may not use every step.
Only part of this genome's gene assignments is listed here.
Class: Pathway map

UDP-MurNAc biosynthesis, Fru-6P => UDP-MurNAc (module M00995, complete in this genome)
1. D-Fructose 6-phosphate => D-Glucosamine 6-phosphate. L-Glutamine + D-Fructose 6-phosphate <=> L-Glutamate + D-Glucosamine 6-phosphate (R00768, EC 2.6.1.16). Catalysed by glutamine---fructose-6-phosphate transaminase (isomerizing): glmS (FGL74_07955).
2. D-Glucosamine 6-phosphate => alpha-D-Glucosamine 1-phosphate. Reaction R02060.
3. alpha-D-Glucosamine 1-phosphate => N-Acetyl-alpha-D-glucosamine 1-phosphate. Acetyl-CoA + alpha-D-Glucosamine 1-phosphate <=> CoA + N-Acetyl-alpha-D-glucosamine 1-phosphate (R05332, EC 2.3.1.157). Catalysed by bifunctional UDP-N-acetylglucosamine pyrophosphorylase / glucosamine-1-phosphate N-acetyltransferase: glmU (FGL74_02855).
4. N-Acetyl-alpha-D-glucosamine 1-phosphate => UDP-N-acetyl-alpha-D-glucosamine. UTP + N-Acetyl-alpha-D-glucosamine 1-phosphate <=> Diphosphate + UDP-N-acetyl-alpha-D-glucosamine (R00416, EC 2.7.7.23). Catalysed by bifunctional UDP-N-acetylglucosamine pyrophosphorylase / glucosamine-1-phosphate N-acetyltransferase: glmU.
5. UDP-N-acetyl-alpha-D-glucosamine => UDP-N-acetyl-3-(1-carboxyvinyl)-D-glucosamine. Reaction R00660.
6. UDP-N-acetyl-3-(1-carboxyvinyl)-D-glucosamine => UDP-N-acetylmuramate. UDP-N-acetylmuramate + NAD+ <=> UDP-N-acetyl-3-(1-carboxyvinyl)-D-glucosamine + NADH + H+ (R03191, EC 1.3.1.98). Catalysed by UDP-N-acetylmuramate dehydrogenase: murB (FGL74_02655). Alternatively: UDP-N-acetylmuramate + NADP+ <=> UDP-N-acetyl-3-(1-carboxyvinyl)-D-glucosamine + NADPH + H+ (R03192, EC 1.3.1.98). Catalysed by UDP-N-acetylmuramate dehydrogenase: murB.

Further reactions
* D-Glucose 1-phosphate => UDP-glucose. UTP + D-Glucose 1-phosphate <=> Diphosphate + UDP-glucose (R00289, EC 2.7.7.9). Catalysed by UTP--glucose-1-phosphate uridylyltransferase: galU (FGL74_07490).
* UDP-glucose <=> UDP-alpha-D-galactose (R00291, EC 5.1.3.2). Catalysed by UDP-glucose 4-epimerase: galE (FGL74_05880).
* alpha-D-Glucose 6-phosphate <=> D-Fructose 6-phosphate (R13199, EC 5.3.1.9). Catalysed by glucose-6-phosphate isomerase: FGL74_06235.

Modules complete in this genome
* UDP-Glc biosynthesis, Glc => UDP-Glc (M00549)
* UDP-GlcNAc biosynthesis, prokaryotes, Fru-6P => UDP-GlcNAc (M00909)
* UDP-MurNAc biosynthesis, Fru-6P => UDP-MurNAc (M00995)
* UDP-Galf biosynthesis, UDP-Glc => UDP-Galf (M01004)
